Amino sugar and nucleotide sugar metabolism in Providencia alcalifaciens
Subsystem of 126385.6 (emmamglass/ProbioticsAndWomensHealth), a genome-scale metabolic model of Providencia alcalifaciens. It holds 23 reactions and 29 genes.
The model file names no subsystems; reactions are grouped by the subsystem or pathway that their identifiers have in BiGG, VMH, KEGG or MetaCyc, so a group may be only a fragment of its pathway.
Identifiers like pala:CO695_16000 are KEGG genes, often of other species, which seem to stand in for this genome's matching genes.

- UDPglucuronate + NAD -> UDP-L-Ara4O + NADH + CO2 in the cytosol. rxn07473 (EC 1.1.1.305), encoded by pala:CO695_16000.
- L-Glutamate + UDP-L-Ara4O <-> UDP-L-Ara4N + 2-Oxoglutarate in the cytosol. rxn07474 (EC 2.6.1.87, 2.6.1.92), encoded by pala:CO695_16010 or drs:DEHRE_13200.
- 10-Formyltetrahydrofolate + UDP-L-Ara4N <-> UDP-L-Ara4FN + Tetrahydrofolate + H+ in the cytosol. rxn07475 (EC 2.1.2.13), encoded by pala:CO695_16000.
- Undecaprenylphosphate + H+ + UDP-L-Ara4FN <-> Undecaprenyl phosphate alpha-L-Ara4FN + UDP in the cytosol. Udp-4-Deoxy-4-Formamido-L-Arabinose:Undecaprenyl-Phosphate 4-Deoxy-4-Formamido-L-Arabinosyltransferase (EC 2.4.2.-, 2.7.8.30), encoded by pala:CO695_16005.
- UDP-MurNAc + NADP <-> NADPH + H+ + UDP-N-acetylglucosamine enolpyruvate in the cytosol. UDP-N-acetylmuramate:NADP+ oxidoreductase (EC 1.1.1.158, 1.3.1.98), encoded by pala:CO695_05350.
- UDP-MurNAc + NAD <-> NADH + H+ + UDP-N-acetylglucosamine enolpyruvate in the cytosol. UDP-N-acetylmuramate:NADP+ oxidoreductase (EC 1.1.1.158, 1.3.1.98), encoded by pala:CO695_05350.
- N-Acetylmuramate + Protein N-pros-phosphohistidine <-> Protein histidine + 2-acetamido-3-O-[(1R)-1-carboxylatoethyl]-2-deoxy-6-O-phosphonato-beta-D-glucopyranose in the cytosol. Protein-N(pai)-phosphohistidine:sugar N(pai)-phosphotransferase (EC 2.7.1.69), encoded by pala:CO695_03080 or pala:CO695_11320.
- N-Acetyl-beta-D-glucosamine + Protein N-pros-phosphohistidine <-> N-Acetyl-D-glucosamine 6-phosphate + Protein histidine in the cytosol. Protein-N(pai)-phosphohistidine:sugar N(pai)-phosphotransferase (EC 2.7.1.69), encoded by pala:CO695_18620.
- 2-acetamido-3-O-[(1R)-1-carboxylatoethyl]-2-deoxy-6-O-phosphonato-beta-D-glucopyranose + H2O <-> N-Acetyl-D-glucosamine 6-phosphate + D-Lactate in the cytosol. N-Acetylmuramate 6-Phosphate Hydro-Lyase (N-Acetyl-D-Glucosamine 6-Phosphate Forming) (EC 4.2.1.126), encoded by pala:CO695_03075 or pala:CO695_00570.
- ATP + N-Acetyl-beta-D-glucosamine <-> ADP + H+ + N-Acetyl-D-glucosamine 6-phosphate in the cytosol. Atp:N-Acetyl-D-Glucosamine 6-Phosphotransferase (EC 2.7.1.59), encoded by pala:CO695_04650.
- N-Acetyl-D-glucosamine 6-phosphate <-> N-Acetylmannosamine 6-phosphate in the cytosol. N-Acetyl-D-glucosamine 6-phosphate 2-epimerase (EC 5.1.3.9), encoded by keb:GXN75_05865.
- H2O + N-Acetyl-D-glucosamine 6-phosphate <-> Acetate + D-Glucosamine phosphate in the cytosol. N-Acetyl-D-glucosamine-6-phosphate amidohydrolase (EC 3.5.1.25), encoded by pala:CO695_18630.
- D-Glucosamine phosphate + H2O <-> NH3 + 6-O-phosphonato-beta-D-fructofuranose in the cytosol. D-Glucosamine-6-Phosphate Aminohydrolase (Ketol Isomerizing) (EC 3.5.99.6), encoded by pala:CO695_18625.
- D-Glucosamine phosphate <-> D-Glucosamine1-phosphate in the cytosol. Phosphoglucosamine Mutase (EC 5.4.2.10), encoded by pala:CO695_06250.
- D-Glucosamine1-phosphate + Acetyl-CoA -> CoA + H+ + N-Acetyl-D-glucosamine1-phosphate in the cytosol. Glucosamine-1-Phosphate N-Acetyltransferase (EC 2.3.1.157), encoded by pala:CO695_04550 or cya:CYA_1151.
- N-Acetyl-D-glucosamine1-phosphate + UTP <-> PPi + UDP-N-acetylglucosamine in the cytosol. Udp-N-Acetylglucosamine Diphosphorylase (EC 2.7.7.23), encoded by pala:CO695_04550 or cya:CYA_1151.
- UDP-N-acetylglucosamine + Phosphoenolpyruvate -> UDP-N-acetylglucosamine enolpyruvate + Phosphate in the cytosol. Phosphoenolpyruvate:Udp-N-Acetyl-D-Glucosamine 1-Carboxyvinyl-Transferase (EC 2.5.1.7), encoded by mpli:E1742_16830 or noi:FCL41_08575 or pacd:EGX94_00050 or cgrn:4412665_01291 or pala:CO695_07620.
- UDP-N-acetylglucosamine <-> UDP-N-acetyl-D-mannosamine in the cytosol. UDP-N-acetyl-D-glucosamine 2-epimerase (EC 5.1.3.14), encoded by pala:CO695_05725.
- UDP-N-acetyl-D-mannosamine + H2O + 2 NAD <-> UDP-N-acetyl-D-mannosaminouronate + 2 NADH + 3 H+ in the cytosol. UDP-N-acetyl-D-mannosamine:NAD+ 1-oxidoreductase (EC 1.1.1.-, 1.1.1.336), encoded by pala:CO695_05730.
- Acetyl-CoA + D-Glucosamine phosphate -> CoA + H+ + N-Acetyl-D-glucosamine 6-phosphate in the cytosol. Glucosamine-Phosphate N-Acetyltransferase (EC 2.3.1.4), encoded by nbv:T478_0464.
- CDP-4-dehydro-3,6-dideoxy-D-glucose + H2O + NAD <-> CDP-4-dehydro-6-deoxy-D-glucose + NADH + H+ in the cytosol. CDP-4-dehydro-3,6-dideoxy-D-glucose:NAD+ 3-oxydoreductase (EC 1.17.1.1), encoded by yma:DA391_20625 or sty:STY2303.
- H2O + NADP + CDP-4-dehydro-3,6-dideoxy-D-glucose <-> NADPH + H+ + CDP-4-dehydro-6-deoxy-D-glucose in the cytosol. CDP-4-dehydro-3,6-dideoxy-D-glucose:NADP+ 3-oxydoreductase (EC 1.17.1.1), encoded by yma:DA391_20625 or sty:STY2303.
- Chitobiose + H2O <-> 2 N-Acetyl-beta-D-glucosamine in the cytosol. chitobiose N-acetylglucosaminohydrolase (EC 3.2.1.52), encoded by pala:CO695_12660 or gdj:Gdia_1396.